One subsystem of KBase model GCF_000831005.1, a genome-scale metabolic model of Marinobacter salarius: 6 reactions and 7 genes.
The model file names no subsystems; reactions are grouped by the subsystem or pathway that their identifiers have in BiGG, VMH, KEGG or MetaCyc, so a group may be only a fragment of its pathway.

- H2O + Acetyl-CoA + 3-Methyl-2-oxobutanoate → CoA + H+ + 2-Isopropylmalate in the cytosol. acetyl-CoA:3-methyl-2-oxobutanoate C-acetyltransferase (thioester-hydrolysing, carboxymethyl-forming) (EC 2.3.3.13, 4.1.3.12), encoded by AU15_RS19615.
- 2-Isopropylmalate ⇌ H2O + 2-Isopropylmaleate in the cytosol. 2-Isopropylmalate hydro-lyase (EC 4.2.1.33), encoded by AU15_RS07200 or AU15_RS07195 or (AU15_RS07200 and AU15_RS07195).
- 3-Isopropylmalate ⇌ H2O + 2-Isopropylmaleate in the cytosol. 3-Isopropylmalate hydro-lyase (EC 4.2.1.33), encoded by AU15_RS07200 or AU15_RS07195 or (AU15_RS07200 and AU15_RS07195).
- NAD + 3-Isopropylmalate ⇌ NADH + H+ + 2-isopropyl-3-oxosuccinate in the cytosol. 3-Isopropylmalate:NAD+ oxidoreductase (EC 1.1.1.85), encoded by AU15_RS07205.
- H2O + NAD + L-Isoleucine ⇌ NADH + NH3 + H+ + 3MOP in the cytosol. L-Isoleucine:NAD+ oxidoreductase(deaminating) (EC 1.4.1.9), encoded by AU15_RS06920.
- 2,3-Dihydroxy-3-methylvalerate → H2O + 3MOP in the cytosol. (R)-2,3-Dihydroxy-3-methylpentanoate hydro-lyase (EC 4.2.1.9), encoded by AU15_RS01725 and AU15_RS08095.

Genes: AU15_RS19615, AU15_RS07200, AU15_RS07195, AU15_RS07205, AU15_RS06920, AU15_RS01725, AU15_RS08095

Subsystem: Valine, leucine and isoleucine biosynthesis